Tetrahydrobiopterin metabolism in Salmonella enterica subsp enterica serovar Montevideo str 80959 06
Subsystem of AGORA2 Salmonella enterica subsp enterica serovar Montevideo str 80959 06, a genome-scale metabolic model of Salmonella enterica subsp enterica serovar Montevideo str 80959 06, version 2.01. It holds 3 reactions and 2 genes.

reaction | equation | compartment | EC | gene rule | PMID
DHPR: 6, 7-Dihydropteridine Reductase | 6,7-dihydrobiopterin + H+ + NADH => NAD+ + 5,6,7,8-tetrahydrobiopterin | cytosol | 1.5.1.34 | SEEM906_RS37955 | -
GTPCI: GTP Cyclohydrolase I | GTP + H2O => 7,8-dihydroneopterin 3-triphosphate(4-) + Formate + H+ | cytosol | 3.5.4.16 | 763922.3.3274_1.peg | -
r0398: NADPH:6, 7-Dihydropteridine Oxidoreductase Ec:1.5.1.34 | 6,7-dihydrobiopterin + H+ + NADPH => NADP+ + 5,6,7,8-tetrahydrobiopterin | cytosol | - | SEEM906_RS37955 | -

Genes: SEEM906_RS37955, 763922.3.3274_1.peg